One subsystem of SRR9221959.asm1 (Gibbons-Lab/2021_microbiome_course_data), a genome-scale metabolic model of an organism or community that the file does not name: 17 reactions and 21 genes.
The model file names no subsystems; reactions are grouped by the subsystem or pathway that their identifiers have in BiGG, VMH, KEGG or MetaCyc, so a group may be only a fragment of its pathway.

1. Aminopropanol dehydrogenase reversible, EC 1.1.1.75, 2.3.1.37
   Aminoacetone + H+ + NADH <=> 1-Aminopropan-2-ol + NAD+  (cytosol)
   Genes: k79_38_30

2. Aspartate kinase, EC 2.7.2.4
   L-Aspartate + ATP <=> 4-Phospho-L-aspartate + ADP  (cytosol)
   Genes: k79_30_27 or k79_70_16

3. Aspartate-semialdehyde dehydrogenase, EC 1.2.1.11
   L-Aspartate 4-semialdehyde + NADP+ + Phosphate <=> 4-Phospho-L-aspartate + H+ + NADPH  (cytosol)
   Genes: k79_30_26 or k79_70_15

4. L-allo-threonine dehydrogenase, EC 1.1.1.381
   L-Allo-threonine + NADP+ <=> L-2-Amino-3-oxobutanoate + H+ + NADPH  (cytosol)

5. Homoserine dehydrogenase (NADPH), EC 1.1.1.3
   L-Homoserine + NADP+ <=> L-Aspartate 4-semialdehyde + H+ + NADPH  (cytosol)
   Genes: k79_70_16

6. Dihydrodipicolinate synthase
   L-Aspartate 4-semialdehyde + Pyruvate => 2,3-Dihydrodipicolinate + 2 H2O + H+  (cytosol)
   Genes: k79_140_70 or k79_30_28 or k79_70_14

7. Dihydrodipicolinate reductase (NADPH), EC 1.3.1.26
   2,3-Dihydrodipicolinate + H+ + NADPH => NADP+ + 2,3,4,5-Tetrahydrodipicolinate  (cytosol)
   Genes: k79_27_22 or k79_70_13

8. Tetrahydrodipicolinate succinylase, EC 2.3.1.117
   H2O + Succinyl-CoA + 2,3,4,5-Tetrahydrodipicolinate => CoA + N-Succinyl-2-L-amino-6-oxoheptanedioate  (cytosol)
   Genes: k79_70_12

9. Succinyldiaminopimelate transaminase, EC 2.6.1.17
   2-Oxoglutarate + N-Succinyl-LL-2,6-diaminoheptanedioate <=> L-Glutamate + N-Succinyl-2-L-amino-6-oxoheptanedioate  (cytosol)
   Genes: k79_109_12 or k79_33_20 or k79_35_2

10. Phospho-L-threonine phosphatase (periplasmic), EC 3.1.3
   H2O + L-Threonine O-3-phosphate => Phosphate + L-Threonine  (periplasm)
   Genes: k79_38_92

11. Succinyl-diaminopimelate desuccinylase, EC 3.5.1.18
   H2O + N-Succinyl-LL-2,6-diaminoheptanedioate => LL-2,6-Diaminoheptanedioate + Succinate  (cytosol)

12. Diaminopimelate epimerase, EC 5.1.1.7
   LL-2,6-Diaminoheptanedioate <=> Meso-2,6-Diaminoheptanedioate  (cytosol)
   Genes: k79_4_14

13. Diaminopimelate decarboxylase, EC 4.1.1.20
   Meso-2,6-Diaminoheptanedioate + H+ => CO2 + L-Lysine  (cytosol)
   Genes: k79_70_17

14. Lysine decarboxylase, EC 4.1.1.18
   H+ + L-Lysine => 1,5-Diaminopentane + CO2  (cytosol)
   Genes: k79_56_12

15. L-allo-Threonine Aldolase
   L-Allo-threonine => Acetaldehyde + Glycine  (cytosol)
   Genes: k79_19_15 or k79_82_27

16. Threonine synthase, EC 4.2.3.1
   H2O + O-Phospho-L-homoserine => Phosphate + L-Threonine  (cytosol)

17. Threonine aldolase, EC 4.1.2.48, 4.1.2.5
   L-Threonine => Acetaldehyde + Glycine  (cytosol)
   Genes: k79_142_21 or k79_19_15 or k79_82_27

Subsystem: Threonine and Lysine Metabolism